One subsystem of Path2Models BMID000000140268, a genome-scale metabolic model of Salmonella enterica subsp. enterica serovar Typhi str. Ty2: 24 reactions and 32 genes.
The model assigns no subsystems; reactions are grouped by the KEGG pathway of their KEGG reaction, so a group may be only a fragment of its pathway. Arrows are two-way because the pipeline did not curate directions.

reaction | equation | compartment | EC | gene rule | PMID
R03898 | H2O + citraconate(2-) <=> D-erythro-3-methylmalate(2-) | intracellular | 4.2.1.35 | t0114 or t0115 | -
(2R,3S)-3-methylmalate:NAD+ oxidoreductase | NADH(2-) + CO(2) + 2-oxobutanoate <=> D-erythro-3-methylmalate(2-) + NAD(+) | intracellular | 1.1.1.85, 1.1.1.n5 | t0116 | -
3-Isopropylmalate:NAD+ oxidoreductase | H(+) + NADH(2-) + (2S)-2-isopropyl-3-oxosuccinate(2-) <=> NAD(+) + (2R,3S)-3-isopropylmalate(2-) | intracellular | 1.1.1.85 | t0116 | -
3-Isopropylmalate hydro-lyase | (2R,3S)-3-isopropylmalate(2-) <=> 2-isopropylmaleate(2-) + H2O | intracellular | 4.2.1.33 | t0114 or t0115 | -
2-Isopropylmalate hydro-lyase | (2S)-2-isopropylmalate(2-) <=> 2-isopropylmaleate(2-) + H2O | intracellular | 4.2.1.33 | t0114 or t0115 or MetaCyc_GH9O_139_MONOMER or MetaCyc_GH9O_140_MONOMER or MetaCyc_GH9O_3264_MONOMER | -
L-leucine:NAD+ oxidoreductase (deaminating) | H(+) + NADH(2-) + NH4(+) + 4-methyl-2-oxopentanoate <=> L-leucine zwitterion + H2O + NAD(+) | intracellular | 1.4.1.9 | t3395 | -
L-Leucine:2-oxoglutarate aminotransferase | 4-methyl-2-oxopentanoate + L-glutamate <=> L-leucine zwitterion + 2-oxoglutarate | intracellular | 2.6.1.42, 2.6.1.6, 2.6.1.67 | t3395 or MetaCyc_GH9O_4838_MONOMER | -
L-Valine:2-oxoglutarate aminotransferase | 3-methyl-2-oxobutanoate + L-glutamate <=> L-valine zwitterion + 2-oxoglutarate | intracellular | 2.6.1.42, 2.6.1.6 | t3395 or t0533 or t3854 or MetaCyc_GH9O_4838_MONOMER | -
L-Isoleucine:2-oxoglutarate aminotransferase | 2-oxoglutarate + L-isoleucine zwitterion <=> (S)-3-methyl-2-oxovalerate + L-glutamate | intracellular | 2.6.1.42, 2.6.1.67 | t3395 or MetaCyc_GH9O_4838_MONOMER | -
(R)-2,3-Dihydroxy-3-methylpentanoate hydro-lyase | H2O + (S)-3-methyl-2-oxovalerate <=> (2R,3R)-2,3-dihydroxy-3-methylpentanoate | intracellular | 4.2.1.9 | t3394 or MetaCyc_GH9O_4839_MONOMER | -
(R)-2,3-Dihydroxy-3-methylpentanoate:NADP+ oxidoreductase (isomerizing) | H(+) + (R)-3-hydroxy-3-methyl-2-oxopentanoate + NADPH <=> (2R,3R)-2,3-dihydroxy-3-methylpentanoate + NADP(+) | intracellular | 1.1.1.86 | t3389 | -
(R)-2,3-Dihydroxy-3-methylbutanoate:NADP+ oxidoreductase (isomerizing) | H(+) + 3-hydroxy-3-methyl-2-oxobutanoate + NADPH <=> NADP(+) + 2,3-dihydroxy-3-methylbutanoate | intracellular | 1.1.1.86 | t3389 | -
2,3-Dihydroxy-3-methylbutanoate hydro-lyase | 2,3-dihydroxy-3-methylbutanoate <=> H2O + 3-methyl-2-oxobutanoate | intracellular | 4.2.1.9 | t3394 or MetaCyc_GH9O_4839_MONOMER | -
acetyl-CoA:3-methyl-2-oxobutanoate C-acetyltransferase (thioester-hydrolysing, carboxymethyl-forming) | H2O + acetyl-CoA(4-) + 3-methyl-2-oxobutanoate <=> H(+) + CoA + (2S)-2-isopropylmalate(2-) | intracellular | 2.3.3.13, 4.1.3.12 | t0117 or MetaCyc_GH9O_142_MONOMER | -
L-Valine:pyruvate aminotransferase | 3-methyl-2-oxobutanoate + L-alanine zwitterion <=> L-valine zwitterion + pyruvate | intracellular | 2.6.1.66 | t0533 or t3854 or t3395 or MetaCyc_GH9O_4544_MONOMER | -
pyruvate:2-oxobutanoate acetaldehydetransferase (decarboxylating) | H(+) + 2-oxobutanoate + pyruvate <=> (S)-2-hydroxy-2-ethyl-3-oxobutanoate + CO(2) | intracellular | 2.2.1.6, 4.1.3.18 | t0120 or t0121 or t3396 or t3397 or t3722 or t3723 or MetaCyc_GH9O_146_MONOMER or MetaCyc_GH9O_147_MONOMER or MetaCyc_GH9O_4707_MONOMER or MetaCyc_GH9O_4708_MONOMER or MetaCyc_GH9O_4836_MONOMER or MetaCyc_GH9O_4837_MONOMER | -
(S)-2-Aceto-2-hydroxybutanoate:NADP+ oxidoreductase (isomerizing) | (S)-2-hydroxy-2-ethyl-3-oxobutanoate <=> (R)-3-hydroxy-3-methyl-2-oxopentanoate | intracellular | 1.1.1.86, 5.4.99.3 | t3389 | -
pyruvate:pyruvate acetaldehydetransferase (decarboxylating) | H(+) + 2 pyruvate <=> CO(2) + 2-acetyllactate | intracellular | 2.2.1.6, 4.1.3.18 | t0120 or t0121 or t3396 or t3397 or t3722 or t3723 or MetaCyc_GH9O_146_MONOMER or MetaCyc_GH9O_147_MONOMER or MetaCyc_GH9O_4707_MONOMER or MetaCyc_GH9O_4708_MONOMER or MetaCyc_GH9O_4836_MONOMER or MetaCyc_GH9O_4837_MONOMER | -
2-Acetolactate methylmutase | 3-hydroxy-3-methyl-2-oxobutanoate <=> 2-acetyllactate | intracellular | 1.1.1.86, 5.4.99.3 | t3389 | -
R01652 | H(+) + (2S)-2-isopropyl-3-oxosuccinate(2-) <=> CO(2) + 4-methyl-2-oxopentanoate | intracellular | 1.1.1.85 | t0116 | -
L-Valine:NAD+ oxidoreductase(deaminating) | H(+) + NADH(2-) + NH4(+) + 3-methyl-2-oxobutanoate <=> L-valine zwitterion + H2O + NAD(+) | intracellular | 1.4.1.23, 1.4.1.9 | t0533 or t3395 or t3854 | -
L-Isoleucine:NAD+ oxidoreductase(deaminating) | H2O + L-isoleucine zwitterion + NAD(+) <=> H(+) + NADH(2-) + NH4(+) + (S)-3-methyl-2-oxovalerate | intracellular | 1.4.1.9 | t3395 | -
L-threonine ammonia-lyase (2-oxobutanoate-forming) | NH4(+) + 2-oxobutanoate <=> L-threonine zwitterion | intracellular | 4.3.1.19 | t3164 or t3393 or MetaCyc_GH9O_4037_MONOMER or MetaCyc_GH9O_4840_MONOMER | -
(R)-2-Methylmalate hydro-lyase | H2O + citraconate(2-) <=> D-citramalate(2-) | intracellular | 4.2.1.35 | t0114 or t0115 | -

Subsystem: Valine, leucine and isoleucine biosynthesis